# Oxidative phosphorylation - Escherichia coli O103:H2 12009 (EHEC)
KEGG pathway eoh00190
Organism: Escherichia coli O103:H2 12009 (EHEC) (Prokaryotes > Bacteria > Enterobacteria > Escherichia)
Projected from a reference pathway through KEGG orthologs, so not all of it need apply to this organism.
Class: Metabolism > Energy metabolism

Reactions:
Succinate + Quinone => Fumarate + Hydroquinone. Quinone + Succinate <=> Hydroquinone + Fumarate (R02164, EC 1.3.5.1). Catalysed by succinate dehydrogenase flavoprotein subunit: sdhA (ECO103_0717); succinate dehydrogenase iron-sulfur subunit: sdhB (ECO103_0718); succinate dehydrogenase cytochrome b subunit: sdhC (ECO103_0715); succinate dehydrogenase membrane anchor subunit: sdhD (ECO103_0716); succinate dehydrogenase flavoprotein subunit: frdA (ECO103_4952); succinate dehydrogenase iron-sulfur subunit: frdB (ECO103_4951); succinate dehydrogenase subunit C: frdC (ECO103_4950); succinate dehydrogenase subunit D: frdD (ECO103_4949).
Ubiquinone + NADH + H+ => Ubiquinol + NAD+. Ubiquinone + NADH + H+ + 4 H+ <=> Ubiquinol + NAD+ + 4 H+ (R11945, EC 7.1.1.2). Catalysed by NADH-quinone oxidoreductase subunit A: nuoA (ECO103_2752); NADH-quinone oxidoreductase subunit B: nuoB (ECO103_2751); NADH-quinone oxidoreductase subunit E: nuoE (ECO103_2749); NADH-quinone oxidoreductase subunit F: nuoF (ECO103_2748); NADH-quinone oxidoreductase subunit G: nuoG (ECO103_2747); NADH-quinone oxidoreductase subunit H: nuoH (ECO103_2746); NADH-quinone oxidoreductase subunit I: nuoI (ECO103_2745); NADH-quinone oxidoreductase subunit J: nuoJ (ECO103_2744); NADH-quinone oxidoreductase subunit K: nuoK (ECO103_2743); NADH-quinone oxidoreductase subunit L: nuoL (ECO103_2742); NADH-quinone oxidoreductase subunit M: nuoM (ECO103_2741); NADH-quinone oxidoreductase subunit N: nuoN (ECO103_2740); NADH-quinone oxidoreductase subunit C/D: nuoC (ECO103_2750).

Other genes on the map:
ndh (ECO103_1154): respiratory NADH dehydrogenase 2/cupric reductase [K03885; EC 1.6.5.9]
cyoE (ECO103_0405): protoheme IX farnesyltransferase [K02257; EC 2.5.1.141]
cyoD (ECO103_0406): cytochrome o ubiquinol oxidase subunit IV [K02300]
cyoC (ECO103_0407): cytochrome o ubiquinol oxidase subunit III [K02299]
cyoB (ECO103_0408): cytochrome o ubiquinol oxidase subunit I [K02298; EC 7.1.1.3]
cyoA (ECO103_0409): cytochrome o ubiquinol oxidase subunit II [K02297; EC 7.1.1.3]
appC (ECO103_1023): cytochrome bd-II oxidase subunit I [K00425; EC 7.1.1.7]
cydA (ECO103_0727): cytochrome d terminal oxidase subunit I [K00425; EC 7.1.1.7]
appB (ECO103_1024): cytochrome bd-II oxidase subunit II [K00426; EC 7.1.1.7]
cydB (ECO103_0728): cytochrome d terminal oxidase subunit II [K00426; EC 7.1.1.7]
ybgT (ECO103_0729): conserved predicted protein [K00424; EC 7.1.1.7]
atpA (ECO103_4424): F1 sector of membrane-bound ATP synthase, alpha subunit AtpA [K02111; EC 7.1.2.2, 7.2.2.1]
atpD (ECO103_4426): F1 sector of membrane-bound ATP synthase, beta subunit AtpD [K02112; EC 7.1.2.2, 7.2.2.1]
atpG (ECO103_4425): F1 sector of membrane-bound ATP synthase, gamma subunit AtpG [K02115]
atpH (ECO103_4423): F1 sector of membrane-bound ATP synthase, delta subunit AtpH [K02113]
atpC (ECO103_4427): F1 sector of membrane-bound ATP synthase, epsilon subunit AtpC [K02114]
atpB (ECO103_4420): F0 sector of membrane-bound ATP synthase, subunit a AtpB [K02108]
atpF (ECO103_4422): F0 sector of membrane-bound ATP synthase, subunit b AtpF [K02109]
atpE (ECO103_4421): F0 sector of membrane-bound ATP synthase, subunit c AtpE [K02110]
ppa (ECO103_5023): inorganic pyrophosphatase Ppa [K01507; EC 3.6.1.1]
ppk (ECO103_3018): polyphosphate kinase Ppk [K00937; EC 2.7.4.1]

Modules complete in this genome:
Fumarate reductase, prokaryotes (M00150)
Cytochrome bd ubiquinol oxidase (M00153)
NADH:quinone oxidoreductase, prokaryotes (M00144)
Succinate dehydrogenase, prokaryotes (M00149)
Cytochrome o ubiquinol oxidase (M00417)
F-type ATPase, prokaryotes and chloroplasts (M00157)
